iCBI665 (maranasgroup/iCTH669): Purine metabolism
Organism: an organism or community that the file does not name
4 reactions and 6 genes.
The model file names no subsystems; reactions are grouped by the subsystem or pathway that their identifiers have in BiGG, VMH, KEGG or MetaCyc, so a group may be only a fragment of its pathway.

reaction | equation | compartment | EC | gene rule | PMID
ATP:IDP phosphotransferase, mitochondria | ATP + IDP → ADP + ITP | cytosol_0 | 2.7.4.6 | CLO1313_RS07615_CDS_1 [CLO1313_RS07615] | -
1-(5-phospho-D-ribosyl)-5-amino-4-imidazolecarboxylate carboxy-lyase | AIR + CO2 → 5 Phosphoribosyl 4 carboxy 5 aminoimidazole + H plus | cytosol_0 | 4.1.1.21 | CLO1313_RS09365_CDS_1 [CLO1313_RS09365] or CLO1313_RS05140_CDS_1 [CLO1313_RS05140] | -
Adenine phosphoribosyltransferase | AICAR + H plus + PPi ⇌ 5-Amino-4-imidazolecarboxyamide + PRPP | cytosol_0 | 2.4.2.7 | CLO1313_RS04660_CDS_1 [CLO1313_RS04660] or CLO1313_RS04650_CDS_1 [CLO1313_RS04650] | -
GMP:diphosphate 5-phospho-alpha-D-ribosyltransferase | Guanine + PRPP → GMP + H plus + PPi | cytosol_0 | 2.4.2.7, 2.4.2.8, 2.4.2.22 | CLO1313_RS14875_CDS_1 [CLO1313_RS14875] or CLO1313_RS04650_CDS_1 [CLO1313_RS04650] | -